Phosphatidate phosphatase LPIN1 (gene LPIN1, UniProt Q14693, HMDBP11805, locus 2p25.1); also called Lipin-1 (part 14 of 86)

Organism: Homo sapiens

Pathways
De Novo Triacylglycerol Biosynthesis TG(16:0/18:4(6Z,9Z,12Z,15Z)/22:6(4Z,7Z,10Z,13Z,16Z,19Z)) (SMP18144); De Novo Triacylglycerol Biosynthesis TG(16:0/18:4(6Z,9Z,12Z,15Z)/24:0) (SMP18124); De Novo Triacylglycerol Biosynthesis TG(16:0/18:4(6Z,9Z,12Z,15Z)/24:1(15Z)) (SMP18132); De Novo Triacylglycerol Biosynthesis TG(16:0/20:0/14:1(9Z)) (SMP17696); De Novo Triacylglycerol Biosynthesis TG(16:0/20:0/16:0) (SMP17692); De Novo Triacylglycerol Biosynthesis TG(16:0/20:0/16:1(9Z)) (SMP17697); De Novo Triacylglycerol Biosynthesis TG(16:0/20:0/18:0) (SMP17693); De Novo Triacylglycerol Biosynthesis TG(16:0/20:0/18:1(11Z)) (SMP17698); De Novo Triacylglycerol Biosynthesis TG(16:0/20:0/18:1(9Z)) (SMP17699); De Novo Triacylglycerol Biosynthesis TG(16:0/20:0/18:2(9Z,12Z)) (SMP17703); De Novo Triacylglycerol Biosynthesis TG(16:0/20:0/18:3(6Z,9Z,12Z)) (SMP17704); De Novo Triacylglycerol Biosynthesis TG(16:0/20:0/18:3(9Z,12Z,15Z)) (SMP17708); De Novo Triacylglycerol Biosynthesis TG(16:0/20:0/18:4(6Z,9Z,12Z,15Z)) (SMP17709); De Novo Triacylglycerol Biosynthesis TG(16:0/20:0/20:0) (SMP15916); De Novo Triacylglycerol Biosynthesis TG(16:0/20:0/20:1(11Z)) (SMP15917); De Novo Triacylglycerol Biosynthesis TG(16:0/20:0/20:2(11Z,14Z)) (SMP32753); De Novo Triacylglycerol Biosynthesis TG(16:0/20:0/20:3(5Z,8Z,11Z)) (SMP17700); De Novo Triacylglycerol Biosynthesis TG(16:0/20:0/20:3(8Z,11Z,14Z)) (SMP32754); De Novo Triacylglycerol Biosynthesis TG(16:0/20:0/20:4(5Z,8Z,11Z,14Z)) (SMP15918); De Novo Triacylglycerol Biosynthesis TG(16:0/20:0/20:4(8Z,11Z,14Z,17Z)) (SMP17710); De Novo Triacylglycerol Biosynthesis TG(16:0/20:0/20:5(5Z,8Z,11Z,14Z,17Z)) (SMP17711); De Novo Triacylglycerol Biosynthesis TG(16:0/20:0/22:0) (SMP17694); De Novo Triacylglycerol Biosynthesis TG(16:0/20:0/22:1(13Z)) (SMP17701); De Novo Triacylglycerol Biosynthesis TG(16:0/20:0/22:2(13Z,16Z)) (SMP17705); De Novo Triacylglycerol Biosynthesis TG(16:0/20:0/22:4(7Z,10Z,13Z,16Z)) (SMP17706); De Novo Triacylglycerol Biosynthesis TG(16:0/20:0/22:5(4Z,7Z,10Z,13Z,16Z)) (SMP17707); De Novo Triacylglycerol Biosynthesis TG(16:0/20:0/22:5(7Z,10Z,13Z,16Z,19Z)) (SMP17712); De Novo Triacylglycerol Biosynthesis TG(16:0/20:0/22:6(4Z,7Z,10Z,13Z,16Z,19Z)) (SMP17713); De Novo Triacylglycerol Biosynthesis TG(16:0/20:0/24:0) (SMP17695); De Novo Triacylglycerol Biosynthesis TG(16:0/20:0/24:1(15Z)) (SMP17702); De Novo Triacylglycerol Biosynthesis TG(16:0/20:1(11Z)/14:1(9Z)) (SMP17857); De Novo Triacylglycerol Biosynthesis TG(16:0/20:1(11Z)/16:0) (SMP17852); De Novo Triacylglycerol Biosynthesis TG(16:0/20:1(11Z)/16:1(9Z)) (SMP17858); De Novo Triacylglycerol Biosynthesis TG(16:0/20:1(11Z)/18:0) (SMP17853); De Novo Triacylglycerol Biosynthesis TG(16:0/20:1(11Z)/18:1(11Z)) (SMP17859); De Novo Triacylglycerol Biosynthesis TG(16:0/20:1(11Z)/18:1(9Z)) (SMP17860); De Novo Triacylglycerol Biosynthesis TG(16:0/20:1(11Z)/18:2(9Z,12Z)) (SMP17864); De Novo Triacylglycerol Biosynthesis TG(16:0/20:1(11Z)/18:3(6Z,9Z,12Z)) (SMP17865); De Novo Triacylglycerol Biosynthesis TG(16:0/20:1(11Z)/18:3(9Z,12Z,15Z)) (SMP17869); De Novo Triacylglycerol Biosynthesis TG(16:0/20:1(11Z)/18:4(6Z,9Z,12Z,15Z)) (SMP17870); De Novo Triacylglycerol Biosynthesis TG(16:0/20:1(11Z)/20:0) (SMP17854); De Novo Triacylglycerol Biosynthesis TG(16:0/20:1(11Z)/20:1(11Z)) (SMP15931); De Novo Triacylglycerol Biosynthesis TG(16:0/20:1(11Z)/20:2(11Z,14Z)) (SMP32755); De Novo Triacylglycerol Biosynthesis TG(16:0/20:1(11Z)/20:3(5Z,8Z,11Z)) (SMP17861); De Novo Triacylglycerol Biosynthesis TG(16:0/20:1(11Z)/20:3(8Z,11Z,14Z)) (SMP32756); De Novo Triacylglycerol Biosynthesis TG(16:0/20:1(11Z)/20:4(5Z,8Z,11Z,14Z)) (SMP15932); De Novo Triacylglycerol Biosynthesis TG(16:0/20:1(11Z)/20:4(8Z,11Z,14Z,17Z)) (SMP17871); De Novo Triacylglycerol Biosynthesis TG(16:0/20:1(11Z)/20:5(5Z,8Z,11Z,14Z,17Z)) (SMP17872); De Novo Triacylglycerol Biosynthesis TG(16:0/20:1(11Z)/22:0) (SMP17855); De Novo Triacylglycerol Biosynthesis TG(16:0/20:1(11Z)/22:1(13Z)) (SMP17862); De Novo Triacylglycerol Biosynthesis TG(16:0/20:1(11Z)/22:2(13Z,16Z)) (SMP17866); De Novo Triacylglycerol Biosynthesis TG(16:0/20:1(11Z)/22:4(7Z,10Z,13Z,16Z)) (SMP17867); De Novo Triacylglycerol Biosynthesis TG(16:0/20:1(11Z)/22:5(4Z,7Z,10Z,13Z,16Z)) (SMP17868); De Novo Triacylglycerol Biosynthesis TG(16:0/20:1(11Z)/22:5(7Z,10Z,13Z,16Z,19Z)) (SMP17873); De Novo Triacylglycerol Biosynthesis TG(16:0/20:1(11Z)/22:6(4Z,7Z,10Z,13Z,16Z,19Z)) (SMP17874); De Novo Triacylglycerol Biosynthesis TG(16:0/20:1(11Z)/24:0) (SMP17856); De Novo Triacylglycerol Biosynthesis TG(16:0/20:1(11Z)/24:1(15Z)) (SMP17863); De Novo Triacylglycerol Biosynthesis TG(16:0/20:2(11Z,14Z)/14:1(9Z)) (SMP32757); De Novo Triacylglycerol Biosynthesis TG(16:0/20:2(11Z,14Z)/16:0) (SMP32758); De Novo Triacylglycerol Biosynthesis TG(16:0/20:2(11Z,14Z)/16:1(9Z)) (SMP32759); De Novo Triacylglycerol Biosynthesis TG(16:0/20:2(11Z,14Z)/18:0) (SMP32760); De Novo Triacylglycerol Biosynthesis TG(16:0/20:2(11Z,14Z)/18:1(11Z)) (SMP32761); De Novo Triacylglycerol Biosynthesis TG(16:0/20:2(11Z,14Z)/18:1(9Z)) (SMP32762); De Novo Triacylglycerol Biosynthesis TG(16:0/20:2(11Z,14Z)/18:2(9Z,12Z)) (SMP32763); De Novo Triacylglycerol Biosynthesis TG(16:0/20:2(11Z,14Z)/18:3(6Z,9Z,12Z)) (SMP32764); De Novo Triacylglycerol Biosynthesis TG(16:0/20:2(11Z,14Z)/18:3(9Z,12Z,15Z)) (SMP32765); De Novo Triacylglycerol Biosynthesis TG(16:0/20:2(11Z,14Z)/18:4(6Z,9Z,12Z,15Z)) (SMP32766); De Novo Triacylglycerol Biosynthesis TG(16:0/20:2(11Z,14Z)/20:0) (SMP32767); De Novo Triacylglycerol Biosynthesis TG(16:0/20:2(11Z,14Z)/20:1(11Z)) (SMP32768); De Novo Triacylglycerol Biosynthesis TG(16:0/20:2(11Z,14Z)/20:2(11Z,14Z)) (SMP32769); De Novo Triacylglycerol Biosynthesis TG(16:0/20:2(11Z,14Z)/20:3(5Z,8Z,11Z)) (SMP32770); De Novo Triacylglycerol Biosynthesis TG(16:0/20:2(11Z,14Z)/20:3(8Z,11Z,14Z)) (SMP32771); De Novo Triacylglycerol Biosynthesis TG(16:0/20:2(11Z,14Z)/20:4(5Z,8Z,11Z,14Z)) (SMP32772); De Novo Triacylglycerol Biosynthesis TG(16:0/20:2(11Z,14Z)/20:4(8Z,11Z,14Z,17Z)) (SMP32773); De Novo Triacylglycerol Biosynthesis TG(16:0/20:2(11Z,14Z)/20:5(5Z,8Z,11Z,14Z,17Z)) (SMP32774); De Novo Triacylglycerol Biosynthesis TG(16:0/20:2(11Z,14Z)/22:0) (SMP32775); De Novo Triacylglycerol Biosynthesis TG(16:0/20:2(11Z,14Z)/22:1(13Z)) (SMP32776); De Novo Triacylglycerol Biosynthesis TG(16:0/20:2(11Z,14Z)/22:2(13Z,16Z)) (SMP32777); De Novo Triacylglycerol Biosynthesis TG(16:0/20:2(11Z,14Z)/22:4(7Z,10Z,13Z,16Z)) (SMP32778); De Novo Triacylglycerol Biosynthesis TG(16:0/20:2(11Z,14Z)/22:5(4Z,7Z,10Z,13Z,16Z)) (SMP32779); De Novo Triacylglycerol Biosynthesis TG(16:0/20:2(11Z,14Z)/22:5(7Z,10Z,13Z,16Z,19Z)) (SMP32780); De Novo Triacylglycerol Biosynthesis TG(16:0/20:2(11Z,14Z)/22:6(4Z,7Z,10Z,13Z,16Z,19Z)) (SMP32781); De Novo Triacylglycerol Biosynthesis TG(16:0/20:2(11Z,14Z)/24:0) (SMP32782); De Novo Triacylglycerol Biosynthesis TG(16:0/20:2(11Z,14Z)/24:1(15Z)) (SMP32783); De Novo Triacylglycerol Biosynthesis TG(16:0/20:3(5Z,8Z,11Z)/14:1(9Z)) (SMP17880); De Novo Triacylglycerol Biosynthesis TG(16:0/20:3(5Z,8Z,11Z)/16:0) (SMP17875); De Novo Triacylglycerol Biosynthesis TG(16:0/20:3(5Z,8Z,11Z)/16:1(9Z)) (SMP17881); De Novo Triacylglycerol Biosynthesis TG(16:0/20:3(5Z,8Z,11Z)/18:0) (SMP17876); De Novo Triacylglycerol Biosynthesis TG(16:0/20:3(5Z,8Z,11Z)/18:1(11Z)) (SMP17882); De Novo Triacylglycerol Biosynthesis TG(16:0/20:3(5Z,8Z,11Z)/18:1(9Z)) (SMP17883); De Novo Triacylglycerol Biosynthesis TG(16:0/20:3(5Z,8Z,11Z)/18:2(9Z,12Z)) (SMP17888); De Novo Triacylglycerol Biosynthesis TG(16:0/20:3(5Z,8Z,11Z)/18:3(6Z,9Z,12Z)) (SMP17889); De Novo Triacylglycerol Biosynthesis TG(16:0/20:3(5Z,8Z,11Z)/18:3(9Z,12Z,15Z)) (SMP17894); De Novo Triacylglycerol Biosynthesis TG(16:0/20:3(5Z,8Z,11Z)/18:4(6Z,9Z,12Z,15Z)) (SMP17895); De Novo Triacylglycerol Biosynthesis TG(16:0/20:3(5Z,8Z,11Z)/20:0) (SMP17877); De Novo Triacylglycerol Biosynthesis TG(16:0/20:3(5Z,8Z,11Z)/20:1(11Z)) (SMP17884); De Novo Triacylglycerol Biosynthesis TG(16:0/20:3(5Z,8Z,11Z)/20:2(11Z,14Z)) (SMP32784); De Novo Triacylglycerol Biosynthesis TG(16:0/20:3(5Z,8Z,11Z)/20:3(5Z,8Z,11Z)) (SMP17885); De Novo Triacylglycerol Biosynthesis TG(16:0/20:3(5Z,8Z,11Z)/20:3(8Z,11Z,14Z)) (SMP32785); De Novo Triacylglycerol Biosynthesis TG(16:0/20:3(5Z,8Z,11Z)/20:4(5Z,8Z,11Z,14Z)) (SMP17890); De Novo Triacylglycerol Biosynthesis TG(16:0/20:3(5Z,8Z,11Z)/20:4(8Z,11Z,14Z,17Z)) (SMP17896); De Novo Triacylglycerol Biosynthesis TG(16:0/20:3(5Z,8Z,11Z)/20:5(5Z,8Z,11Z,14Z,17Z)) (SMP17897); De Novo Triacylglycerol Biosynthesis TG(16:0/20:3(5Z,8Z,11Z)/22:0) (SMP17878); De Novo Triacylglycerol Biosynthesis TG(16:0/20:3(5Z,8Z,11Z)/22:1(13Z)) (SMP17886); De Novo Triacylglycerol Biosynthesis TG(16:0/20:3(5Z,8Z,11Z)/22:2(13Z,16Z)) (SMP17891); De Novo Triacylglycerol Biosynthesis TG(16:0/20:3(5Z,8Z,11Z)/22:4(7Z,10Z,13Z,16Z)) (SMP17892); De Novo Triacylglycerol Biosynthesis TG(16:0/20:3(5Z,8Z,11Z)/22:5(4Z,7Z,10Z,13Z,16Z)) (SMP17893); De Novo Triacylglycerol Biosynthesis TG(16:0/20:3(5Z,8Z,11Z)/22:5(7Z,10Z,13Z,16Z,19Z)) (SMP17898); De Novo Triacylglycerol Biosynthesis TG(16:0/20:3(5Z,8Z,11Z)/22:6(4Z,7Z,10Z,13Z,16Z,19Z)) (SMP17899); De Novo Triacylglycerol Biosynthesis TG(16:0/20:3(5Z,8Z,11Z)/24:0) (SMP17879); De Novo Triacylglycerol Biosynthesis TG(16:0/20:3(5Z,8Z,11Z)/24:1(15Z)) (SMP17887); De Novo Triacylglycerol Biosynthesis TG(16:0/20:3(8Z,11Z,14Z)/14:1(9Z)) (SMP32786); De Novo Triacylglycerol Biosynthesis TG(16:0/20:3(8Z,11Z,14Z)/16:0) (SMP32787); De Novo Triacylglycerol Biosynthesis TG(16:0/20:3(8Z,11Z,14Z)/16:1(9Z)) (SMP32788); De Novo Triacylglycerol Biosynthesis TG(16:0/20:3(8Z,11Z,14Z)/18:0) (SMP32789); De Novo Triacylglycerol Biosynthesis TG(16:0/20:3(8Z,11Z,14Z)/18:1(11Z)) (SMP32790); De Novo Triacylglycerol Biosynthesis TG(16:0/20:3(8Z,11Z,14Z)/18:1(9Z)) (SMP32791); De Novo Triacylglycerol Biosynthesis TG(16:0/20:3(8Z,11Z,14Z)/18:2(9Z,12Z)) (SMP32792); De Novo Triacylglycerol Biosynthesis TG(16:0/20:3(8Z,11Z,14Z)/18:3(6Z,9Z,12Z)) (SMP32793); De Novo Triacylglycerol Biosynthesis TG(16:0/20:3(8Z,11Z,14Z)/18:3(9Z,12Z,15Z)) (SMP32794); De Novo Triacylglycerol Biosynthesis TG(16:0/20:3(8Z,11Z,14Z)/18:4(6Z,9Z,12Z,15Z)) (SMP32795); De Novo Triacylglycerol Biosynthesis TG(16:0/20:3(8Z,11Z,14Z)/20:0) (SMP32796); De Novo Triacylglycerol Biosynthesis TG(16:0/20:3(8Z,11Z,14Z)/20:1(11Z)) (SMP32797); De Novo Triacylglycerol Biosynthesis TG(16:0/20:3(8Z,11Z,14Z)/20:2(11Z,14Z)) (SMP32798); De Novo Triacylglycerol Biosynthesis TG(16:0/20:3(8Z,11Z,14Z)/20:3(5Z,8Z,11Z)) (SMP32799); De Novo Triacylglycerol Biosynthesis TG(16:0/20:3(8Z,11Z,14Z)/20:3(8Z,11Z,14Z)) (SMP32800); De Novo Triacylglycerol Biosynthesis TG(16:0/20:3(8Z,11Z,14Z)/20:4(5Z,8Z,11Z,14Z)) (SMP32801); De Novo Triacylglycerol Biosynthesis TG(16:0/20:3(8Z,11Z,14Z)/20:4(8Z,11Z,14Z,17Z)) (SMP32802); De Novo Triacylglycerol Biosynthesis TG(16:0/20:3(8Z,11Z,14Z)/20:5(5Z,8Z,11Z,14Z,17Z)) (SMP32803); De Novo Triacylglycerol Biosynthesis TG(16:0/20:3(8Z,11Z,14Z)/22:0) (SMP32804); De Novo Triacylglycerol Biosynthesis TG(16:0/20:3(8Z,11Z,14Z)/22:1(13Z)) (SMP32805); De Novo Triacylglycerol Biosynthesis TG(16:0/20:3(8Z,11Z,14Z)/22:2(13Z,16Z)) (SMP32806); De Novo Triacylglycerol Biosynthesis TG(16:0/20:3(8Z,11Z,14Z)/22:4(7Z,10Z,13Z,16Z)) (SMP32807); De Novo Triacylglycerol Biosynthesis TG(16:0/20:3(8Z,11Z,14Z)/22:5(4Z,7Z,10Z,13Z,16Z)) (SMP32808); De Novo Triacylglycerol Biosynthesis TG(16:0/20:3(8Z,11Z,14Z)/22:5(7Z,10Z,13Z,16Z,19Z)) (SMP32809); De Novo Triacylglycerol Biosynthesis TG(16:0/20:3(8Z,11Z,14Z)/22:6(4Z,7Z,10Z,13Z,16Z,19Z)) (SMP32810); De Novo Triacylglycerol Biosynthesis TG(16:0/20:3(8Z,11Z,14Z)/24:0) (SMP32811); De Novo Triacylglycerol Biosynthesis TG(16:0/20:3(8Z,11Z,14Z)/24:1(15Z)) (SMP32812); De Novo Triacylglycerol Biosynthesis TG(16:0/20:4(5Z,8Z,11Z,14Z)/14:1(9Z)) (SMP18001); De Novo Triacylglycerol Biosynthesis TG(16:0/20:4(5Z,8Z,11Z,14Z)/16:0) (SMP17996); De Novo Triacylglycerol Biosynthesis TG(16:0/20:4(5Z,8Z,11Z,14Z)/16:1(9Z)) (SMP18002); De Novo Triacylglycerol Biosynthesis TG(16:0/20:4(5Z,8Z,11Z,14Z)/18:0) (SMP17997); De Novo Triacylglycerol Biosynthesis TG(16:0/20:4(5Z,8Z,11Z,14Z)/18:1(11Z)) (SMP18003); De Novo Triacylglycerol Biosynthesis TG(16:0/20:4(5Z,8Z,11Z,14Z)/18:1(9Z)) (SMP18004); De Novo Triacylglycerol Biosynthesis TG(16:0/20:4(5Z,8Z,11Z,14Z)/18:2(9Z,12Z)) (SMP18009); De Novo Triacylglycerol Biosynthesis TG(16:0/20:4(5Z,8Z,11Z,14Z)/18:3(6Z,9Z,12Z)) (SMP18010); De Novo Triacylglycerol Biosynthesis TG(16:0/20:4(5Z,8Z,11Z,14Z)/18:3(9Z,12Z,15Z)) (SMP18014); De Novo Triacylglycerol Biosynthesis TG(16:0/20:4(5Z,8Z,11Z,14Z)/18:4(6Z,9Z,12Z,15Z)) (SMP18015); De Novo Triacylglycerol Biosynthesis TG(16:0/20:4(5Z,8Z,11Z,14Z)/20:0) (SMP17998); De Novo Triacylglycerol Biosynthesis TG(16:0/20:4(5Z,8Z,11Z,14Z)/20:1(11Z)) (SMP18005); De Novo Triacylglycerol Biosynthesis TG(16:0/20:4(5Z,8Z,11Z,14Z)/20:2(11Z,14Z)) (SMP32813); De Novo Triacylglycerol Biosynthesis TG(16:0/20:4(5Z,8Z,11Z,14Z)/20:3(5Z,8Z,11Z)) (SMP18006); De Novo Triacylglycerol Biosynthesis TG(16:0/20:4(5Z,8Z,11Z,14Z)/20:3(8Z,11Z,14Z)) (SMP32814); De Novo Triacylglycerol Biosynthesis TG(16:0/20:4(5Z,8Z,11Z,14Z)/20:4(5Z,8Z,11Z,14Z)) (SMP15937); De Novo Triacylglycerol Biosynthesis TG(16:0/20:4(5Z,8Z,11Z,14Z)/20:4(8Z,11Z,14Z,17Z)) (SMP18016); De Novo Triacylglycerol Biosynthesis TG(16:0/20:4(5Z,8Z,11Z,14Z)/20:5(5Z,8Z,11Z,14Z,17Z)) (SMP18017); De Novo Triacylglycerol Biosynthesis TG(16:0/20:4(5Z,8Z,11Z,14Z)/22:0) (SMP17999); De Novo Triacylglycerol Biosynthesis TG(16:0/20:4(5Z,8Z,11Z,14Z)/22:1(13Z)) (SMP18007); De Novo Triacylglycerol Biosynthesis TG(16:0/20:4(5Z,8Z,11Z,14Z)/22:2(13Z,16Z)) (SMP18011); De Novo Triacylglycerol Biosynthesis TG(16:0/20:4(5Z,8Z,11Z,14Z)/22:4(7Z,10Z,13Z,16Z)) (SMP18012); De Novo Triacylglycerol Biosynthesis TG(16:0/20:4(5Z,8Z,11Z,14Z)/22:5(4Z,7Z,10Z,13Z,16Z)) (SMP18013); De Novo Triacylglycerol Biosynthesis TG(16:0/20:4(5Z,8Z,11Z,14Z)/22:5(7Z,10Z,13Z,16Z,19Z)) (SMP18018); De Novo Triacylglycerol Biosynthesis TG(16:0/20:4(5Z,8Z,11Z,14Z)/22:6(4Z,7Z,10Z,13Z,16Z,19Z)) (SMP18019); De Novo Triacylglycerol Biosynthesis TG(16:0/20:4(5Z,8Z,11Z,14Z)/24:0) (SMP18000); De Novo Triacylglycerol Biosynthesis TG(16:0/20:4(5Z,8Z,11Z,14Z)/24:1(15Z)) (SMP18008); De Novo Triacylglycerol Biosynthesis TG(16:0/20:4(8Z,11Z,14Z,17Z)/14:1(9Z)) (SMP18150); De Novo Triacylglycerol Biosynthesis TG(16:0/20:4(8Z,11Z,14Z,17Z)/16:0) (SMP18145); De Novo Triacylglycerol Biosynthesis TG(16:0/20:4(8Z,11Z,14Z,17Z)/16:1(9Z)) (SMP18151); De Novo Triacylglycerol Biosynthesis TG(16:0/20:4(8Z,11Z,14Z,17Z)/18:0) (SMP18146); De Novo Triacylglycerol Biosynthesis TG(16:0/20:4(8Z,11Z,14Z,17Z)/18:1(11Z)) (SMP18152); De Novo Triacylglycerol Biosynthesis TG(16:0/20:4(8Z,11Z,14Z,17Z)/18:1(9Z)) (SMP18153); De Novo Triacylglycerol Biosynthesis TG(16:0/20:4(8Z,11Z,14Z,17Z)/18:2(9Z,12Z)) (SMP18158); De Novo Triacylglycerol Biosynthesis TG(16:0/20:4(8Z,11Z,14Z,17Z)/18:3(6Z,9Z,12Z)) (SMP18159); De Novo Triacylglycerol Biosynthesis TG(16:0/20:4(8Z,11Z,14Z,17Z)/18:3(9Z,12Z,15Z)) (SMP18164); De Novo Triacylglycerol Biosynthesis TG(16:0/20:4(8Z,11Z,14Z,17Z)/18:4(6Z,9Z,12Z,15Z)) (SMP18165); De Novo Triacylglycerol Biosynthesis TG(16:0/20:4(8Z,11Z,14Z,17Z)/20:0) (SMP18147); De Novo Triacylglycerol Biosynthesis TG(16:0/20:4(8Z,11Z,14Z,17Z)/20:1(11Z)) (SMP18154); De Novo Triacylglycerol Biosynthesis TG(16:0/20:4(8Z,11Z,14Z,17Z)/20:2(11Z,14Z)) (SMP32815); De Novo Triacylglycerol Biosynthesis TG(16:0/20:4(8Z,11Z,14Z,17Z)/20:3(5Z,8Z,11Z)) (SMP18155); De Novo Triacylglycerol Biosynthesis TG(16:0/20:4(8Z,11Z,14Z,17Z)/20:3(8Z,11Z,14Z)) (SMP32816); De Novo Triacylglycerol Biosynthesis TG(16:0/20:4(8Z,11Z,14Z,17Z)/20:4(5Z,8Z,11Z,14Z)) (SMP18160); De Novo Triacylglycerol Biosynthesis TG(16:0/20:4(8Z,11Z,14Z,17Z)/20:4(8Z,11Z,14Z,17Z)) (SMP18166); De Novo Triacylglycerol Biosynthesis TG(16:0/20:4(8Z,11Z,14Z,17Z)/20:5(5Z,8Z,11Z,14Z,17Z)) (SMP18167); De Novo Triacylglycerol Biosynthesis TG(16:0/20:4(8Z,11Z,14Z,17Z)/22:0) (SMP18148); De Novo Triacylglycerol Biosynthesis TG(16:0/20:4(8Z,11Z,14Z,17Z)/22:1(13Z)) (SMP18156); De Novo Triacylglycerol Biosynthesis TG(16:0/20:4(8Z,11Z,14Z,17Z)/22:2(13Z,16Z)) (SMP18161); De Novo Triacylglycerol Biosynthesis TG(16:0/20:4(8Z,11Z,14Z,17Z)/22:4(7Z,10Z,13Z,16Z)) (SMP18162); De Novo Triacylglycerol Biosynthesis TG(16:0/20:4(8Z,11Z,14Z,17Z)/22:5(4Z,7Z,10Z,13Z,16Z)) (SMP18163); De Novo Triacylglycerol Biosynthesis TG(16:0/20:4(8Z,11Z,14Z,17Z)/22:5(7Z,10Z,13Z,16Z,19Z)) (SMP18168); De Novo Triacylglycerol Biosynthesis TG(16:0/20:4(8Z,11Z,14Z,17Z)/22:6(4Z,7Z,10Z,13Z,16Z,19Z)) (SMP18169); De Novo Triacylglycerol Biosynthesis TG(16:0/20:4(8Z,11Z,14Z,17Z)/24:0) (SMP18149); De Novo Triacylglycerol Biosynthesis TG(16:0/20:4(8Z,11Z,14Z,17Z)/24:1(15Z)) (SMP18157); De Novo Triacylglycerol Biosynthesis TG(16:0/20:5(5Z,8Z,11Z,14Z,17Z)/14:1(9Z)) (SMP18175); De Novo Triacylglycerol Biosynthesis TG(16:0/20:5(5Z,8Z,11Z,14Z,17Z)/16:0) (SMP18170); De Novo Triacylglycerol Biosynthesis TG(16:0/20:5(5Z,8Z,11Z,14Z,17Z)/16:1(9Z)) (SMP18176); De Novo Triacylglycerol Biosynthesis TG(16:0/20:5(5Z,8Z,11Z,14Z,17Z)/18:0) (SMP18171); De Novo Triacylglycerol Biosynthesis TG(16:0/20:5(5Z,8Z,11Z,14Z,17Z)/18:1(11Z)) (SMP18177); De Novo Triacylglycerol Biosynthesis TG(16:0/20:5(5Z,8Z,11Z,14Z,17Z)/18:1(9Z)) (SMP18178); De Novo Triacylglycerol Biosynthesis TG(16:0/20:5(5Z,8Z,11Z,14Z,17Z)/18:2(9Z,12Z)) (SMP18183); De Novo Triacylglycerol Biosynthesis TG(16:0/20:5(5Z,8Z,11Z,14Z,17Z)/18:3(6Z,9Z,12Z)) (SMP18184); De Novo Triacylglycerol Biosynthesis TG(16:0/20:5(5Z,8Z,11Z,14Z,17Z)/18:3(9Z,12Z,15Z)) (SMP18189); De Novo Triacylglycerol Biosynthesis TG(16:0/20:5(5Z,8Z,11Z,14Z,17Z)/18:4(6Z,9Z,12Z,15Z)) (SMP18190); De Novo Triacylglycerol Biosynthesis TG(16:0/20:5(5Z,8Z,11Z,14Z,17Z)/20:0) (SMP18172); De Novo Triacylglycerol Biosynthesis TG(16:0/20:5(5Z,8Z,11Z,14Z,17Z)/20:1(11Z)) (SMP18179); De Novo Triacylglycerol Biosynthesis TG(16:0/20:5(5Z,8Z,11Z,14Z,17Z)/20:2(11Z,14Z)) (SMP32817); De Novo Triacylglycerol Biosynthesis TG(16:0/20:5(5Z,8Z,11Z,14Z,17Z)/20:3(5Z,8Z,11Z)) (SMP18180); De Novo Triacylglycerol Biosynthesis TG(16:0/20:5(5Z,8Z,11Z,14Z,17Z)/20:3(8Z,11Z,14Z)) (SMP32818); De Novo Triacylglycerol Biosynthesis TG(16:0/20:5(5Z,8Z,11Z,14Z,17Z)/20:4(5Z,8Z,11Z,14Z)) (SMP18185); De Novo Triacylglycerol Biosynthesis TG(16:0/20:5(5Z,8Z,11Z,14Z,17Z)/20:4(8Z,11Z,14Z,17Z)) (SMP18191); De Novo Triacylglycerol Biosynthesis TG(16:0/20:5(5Z,8Z,11Z,14Z,17Z)/20:5(5Z,8Z,11Z,14Z,17Z)) (SMP18192); De Novo Triacylglycerol Biosynthesis TG(16:0/20:5(5Z,8Z,11Z,14Z,17Z)/22:0) (SMP18173); De Novo Triacylglycerol Biosynthesis TG(16:0/20:5(5Z,8Z,11Z,14Z,17Z)/22:1(13Z)) (SMP18181); De Novo Triacylglycerol Biosynthesis TG(16:0/20:5(5Z,8Z,11Z,14Z,17Z)/22:2(13Z,16Z)) (SMP18186); De Novo Triacylglycerol Biosynthesis TG(16:0/20:5(5Z,8Z,11Z,14Z,17Z)/22:4(7Z,10Z,13Z,16Z)) (SMP18187); De Novo Triacylglycerol Biosynthesis TG(16:0/20:5(5Z,8Z,11Z,14Z,17Z)/22:5(4Z,7Z,10Z,13Z,16Z)) (SMP18188); De Novo Triacylglycerol Biosynthesis TG(16:0/20:5(5Z,8Z,11Z,14Z,17Z)/22:5(7Z,10Z,13Z,16Z,19Z)) (SMP18193); De Novo Triacylglycerol Biosynthesis TG(16:0/20:5(5Z,8Z,11Z,14Z,17Z)/22:6(4Z,7Z,10Z,13Z,16Z,19Z)) (SMP18194); De Novo Triacylglycerol Biosynthesis TG(16:0/20:5(5Z,8Z,11Z,14Z,17Z)/24:0) (SMP18174); De Novo Triacylglycerol Biosynthesis TG(16:0/20:5(5Z,8Z,11Z,14Z,17Z)/24:1(15Z)) (SMP18182); De Novo Triacylglycerol Biosynthesis TG(16:0/22:0/14:1(9Z)) (SMP17719); De Novo Triacylglycerol Biosynthesis TG(16:0/22:0/16:0) (SMP17714); De Novo Triacylglycerol Biosynthesis TG(16:0/22:0/16:1(9Z)) (SMP17720); De Novo Triacylglycerol Biosynthesis TG(16:0/22:0/18:0) (SMP17715); De Novo Triacylglycerol Biosynthesis TG(16:0/22:0/18:1(11Z)) (SMP17721); De Novo Triacylglycerol Biosynthesis TG(16:0/22:0/18:1(9Z)) (SMP17722); De Novo Triacylglycerol Biosynthesis TG(16:0/22:0/18:2(9Z,12Z)) (SMP17727); De Novo Triacylglycerol Biosynthesis TG(16:0/22:0/18:3(6Z,9Z,12Z)) (SMP17728); De Novo Triacylglycerol Biosynthesis TG(16:0/22:0/18:3(9Z,12Z,15Z)) (SMP17733); De Novo Triacylglycerol Biosynthesis TG(16:0/22:0/18:4(6Z,9Z,12Z,15Z)) (SMP17734); De Novo Triacylglycerol Biosynthesis TG(16:0/22:0/20:0) (SMP17716); De Novo Triacylglycerol Biosynthesis TG(16:0/22:0/20:1(11Z)) (SMP17723); De Novo Triacylglycerol Biosynthesis TG(16:0/22:0/20:2(11Z,14Z)) (SMP32819); De Novo Triacylglycerol Biosynthesis TG(16:0/22:0/20:3(5Z,8Z,11Z)) (SMP17724); De Novo Triacylglycerol Biosynthesis TG(16:0/22:0/20:3(8Z,11Z,14Z)) (SMP32820); De Novo Triacylglycerol Biosynthesis TG(16:0/22:0/20:4(5Z,8Z,11Z,14Z)) (SMP17729); De Novo Triacylglycerol Biosynthesis TG(16:0/22:0/20:4(8Z,11Z,14Z,17Z)) (SMP17735); De Novo Triacylglycerol Biosynthesis TG(16:0/22:0/20:5(5Z,8Z,11Z,14Z,17Z)) (SMP17736); De Novo Triacylglycerol Biosynthesis TG(16:0/22:0/22:0) (SMP17717); De Novo Triacylglycerol Biosynthesis TG(16:0/22:0/22:1(13Z)) (SMP17725); De Novo Triacylglycerol Biosynthesis TG(16:0/22:0/22:2(13Z,16Z)) (SMP17730)